Drug metabolism - cytochrome P450 in Lactobacillus psittaci DSM 15354
Subsystem of Lactobacillus psittaci DSM 15354 (Tjmoutinho/Lactobacillus), a genome-scale metabolic model of Lactobacillus psittaci DSM 15354. It holds 3 reactions and 2 genes.
The model file names no subsystems; reactions are grouped by the subsystem or pathway that their identifiers have in BiGG, VMH, KEGG or MetaCyc, so a group may be only a fragment of its pathway.

- NAD + 4-Hydroxy-5-phenyltetrahydro-1,3-oxazin-2-one <=> NADH + H+ + 5-Phenyl-1,3-oxazinane-2,4-dione in the cytosol. 4-hydroxy-5-phenyltetrahydro-1,3-oxazin-2-one:NAD+ oxidoreductase (EC 1.1.1.1), encoded by 1122152_._4_._peg_._319 or 1122152_._4_._peg_._512.
- NADH + H+ + Aldophosphamide <=> NAD + Alcophosphamide in the cytosol. alcophosphamide:NAD+ oxidoreductase (EC 1.1.1.1), encoded by 1122152_._4_._peg_._319 or 1122152_._4_._peg_._512.
- NAD + 2-Phenyl-1,3-propanediol monocarbamate <=> NADH + H+ + 3-Carbamoyl-2-phenylpropionaldehyde in the cytosol. 2-phenyl-1,3-propanediol monocarbamate:NAD+ oxidoreductase (EC 1.1.1.1), encoded by 1122152_._4_._peg_._319 or 1122152_._4_._peg_._512.